One subsystem of GCA_029023785.1 (dienerlab/2026_strain_course), a genome-scale metabolic model of an organism or community that the file does not name: 31 reactions and 5 genes.

reaction | equation | compartment | EC | gene rule | PMID
L-Glutamate:NAD+ oxidoreductase (deaminating) | H2O + NAD + L-Glutamate <=> H+ + NADH + NH3 + 2-Oxoglutarate | cytosol | 1.4.1.3 | CP118955_1_890 | -
(S)-alpha-hydroxyglutarate dehydrogenase | NAD + (S)-2-Hydroxyglutarate <=> H+ + NADH + 2-Oxoglutarate | cytosol | 1.1.1.399 | CP118955_1_1477 | -
rxn11732 | NAD + 2-Hydroxyglutarate <=> H+ + NADH + 2-Oxoglutarate | cytosol | 1.1.1.399 | CP118955_1_1477 | -
KETOGLUTREDUCT-RXN | NAD + (R)-2-Hydroxyglutarate <=> H+ + NADH + 2-Oxoglutarate | cytosol | 1.1.1.399 | CP118955_1_1477 | -
Succinyl-CoA:acetyl-CoA C-acyltransferase | CoA + 3-Oxoadipyl-CoA => Acetyl-CoA + Succinyl-CoA | cytosol | 2.3.1.16, 2.3.1.9 | CP118955_1_1578 | -
Acetyl-CoA:acetyl-CoA C-acetyltransferase | 2 Acetyl-CoA <=> CoA + Acetoacetyl-CoA | cytosol | 2.3.1.16, 2.3.1.9 | CP118955_1_1578 | -
acetyl-CoA:propanoyl-CoA 2-C-acetyltransferase | Acetyl-CoA + Propionyl-CoA <=> CoA + 2-Methylacetoacetyl-CoA | cytosol | 2.3.1.16, 2.3.1.9 | CP118955_1_1578 | -
Acetyl-CoA:propanoate CoA-transferase | Acetyl-CoA + Propionate <=> Acetate + Propionyl-CoA | cytosol | 2.8.3.1 | CP118955_1_292 | -
rxn03798 | Acetate + Lactoyl-CoA <=> H+ + L-Lactate + Acetyl-CoA | cytosol | 2.8.3.1 | CP118955_1_292 | -
butanoyl-CoA:acetyl-CoA C-butanoyltransferase | Acetyl-CoA + Butyryl-CoA <=> CoA + 3-Oxohexanoyl-CoA | cytosol | 2.3.1.16, 2.3.1.9 | CP118955_1_1578 | -
Octanoyl-CoA:acetyl-CoA C-acyltransferase | Acetyl-CoA + Octanoyl-CoA <=> CoA + 3-Oxodecanoyl-CoA | cytosol | 2.3.1.16, 2.3.1.9 | CP118955_1_1578 | -
myristoyl-CoA:acetylCoA C-myristoyltransferase | Acetyl-CoA + Myristoyl-CoA <=> CoA + 3-Oxopalmitoyl-CoA | cytosol | 2.3.1.16, 2.3.1.9 | CP118955_1_1578 | -
Decanoyl-CoA:acetyl-CoA C-acyltransferase | Acetyl-CoA + Decanoyl-CoA <=> CoA + 3-Oxododecanoyl-CoA | cytosol | 2.3.1.16, 2.3.1.9 | CP118955_1_1578 | -
Hexanoyl-CoA:acetyl-CoA C-acyltransferase | Acetyl-CoA + Hexanoyl-CoA <=> CoA + 3-Oxooctanoyl-CoA | cytosol | 2.3.1.16, 2.3.1.9 | CP118955_1_1578 | -
rxn03796 | CoA + Benzoyl acetyl-CoA <=> H+ + Acetyl-CoA + Benzoyl-CoA | cytosol | 2.3.1.16, 2.3.1.9 | CP118955_1_1578 | -
Acyl-CoA:acetyl-CoA C-acyltransferase | Acetyl-CoA + Acyl-CoA <=> CoA + 3-Oxoacyl-CoA | cytosol | 2.3.1.16, 2.3.1.9 | CP118955_1_1578 | -
Lauroyl-CoA:acetyl-CoA C-acyltransferase | Acetyl-CoA + Lauroyl-CoA <=> CoA + 3-Oxotetradecanoyl-CoA | cytosol | 2.3.1.16, 2.3.1.9 | CP118955_1_1578 | -
rxn07681 | Acetyl-CoA + OPC6-CoA <=> CoA + 3-Oxo-OPC8-CoA | cytosol | 2.3.1.16, 2.3.1.9 | CP118955_1_1578 | -
rxn07685 | Acetyl-CoA + OPC4-CoA <=> CoA + 3-Oxo-OPC6-CoA | cytosol | 2.3.1.16, 2.3.1.9 | CP118955_1_1578 | -
rxn07689 | Acetyl-CoA + (+)-7-Isojasmonic acid CoA <=> CoA + 3-Oxo-OPC4-CoA | cytosol | 2.3.1.16, 2.3.1.9 | CP118955_1_1578 | -
rxn07727 | Acetyl-CoA + (4Z,7Z,10Z,13Z,16Z,19Z)-Docosahexaenoyl-CoA <=> CoA + (6Z,9Z,12Z,15Z,18Z,21Z)-3-Oxotetracosahexa-6,9,12,15,18,21-enoyl-CoA | cytosol | 2.3.1.16, 2.3.1.9 | CP118955_1_1578 | -
rxn07743 | Acetyl-CoA + (4Z,7Z,10Z,13Z,16Z)-Docosapentaenoyl-CoA <=> CoA + (6Z,9Z,12Z,15Z,18Z)-3-Oxotetracosapenta-6,9,12,15,18-enoyl-CoA | cytosol | 2.3.1.16, 2.3.1.9 | CP118955_1_1578 | -
7-methyl-3-oxo-6-octenoyl-CoA:acetyl-CoA C-acyltransferase | CoA + 7-Methyl-3-oxo-6-octenoyl-CoA <=> Acetyl-CoA + 5-Methylhex-4-enoyl-CoA | cytosol | 2.3.1.16, 2.3.1.9 | CP118955_1_1578 | -
3-methylcrotonyl-CoA:acetyl-CoA C-acyltransferase | CoA + 5-Methyl-3-oxo-4-hexenoyl-CoA <=> H+ + Acetyl-CoA + Dimethylacryloyl-CoA | cytosol | 2.3.1.16, 2.3.1.9 | CP118955_1_1578 | -
lactoyl-CoA:propanoate CoA-transferase | Propionate + Lactoyl-CoA <=> H+ + L-Lactate + Propionyl-CoA | cytosol | 2.8.3.1 | CP118955_1_292 | -
(S)-3-Hydroxybutanoyl-CoA hydro-lyase | (S)-3-Hydroxybutyryl-CoA <=> H2O + Crotonyl-CoA | cytosol | 4.2.1.55 | CP118955_1_1045 | -
(3R)-3-Hydroxybutanoyl-CoA hydro-lyase | (R)-3-Hydroxybutanoyl-CoA <=> H2O + Crotonyl-CoA | cytosol | 4.2.1.55 | CP118955_1_1045 | -
rxn03874 | H2O + H+ + Crotonyl-CoA <=> 3-Hydroxybutanoyl-CoA | cytosol | 4.2.1.55 | CP118955_1_1045 | -
acetyl-CoA C-acyltransferase, putative / 3-ketoacyl-CoA thiolase, putative | CoA + 3alpha,7alpha-Dihydroxy-5beta-24-oxocholestanoyl-CoA => Propionyl-CoA + Chenodeoxyglycocholoyl-CoA | cytosol | 2.3.1.16, 2.3.1.9 | CP118955_1_1578 | -
3-ketoacyl-CoA thiolase | CoA + 3-Oxostearoyl-CoA => H+ + Acetyl-CoA + Palmitoyl-CoA | cytosol | 2.3.1.16, 2.3.1.9 | CP118955_1_1578 | -
phenazine-1-carboxylic acid synthesis, step 2 | H2O + 2-amino-2-deoxyisochorismic acid => H+ + Pyruvate + trans-2,3-dihydro-3-hydroxyanthranilic acid | cytosol | 1.1.1.399 | CP118955_1_1477 | -

Subsystem: L-glutamate degradation V (via hydroxyglutarate)